A KEGG organism pathway
Organism: Escherichia sp. F1 (Prokaryotes > Bacteria > Enterobacteria > Escherichia)
Projected from a reference pathway through KEGG orthologs, so not all of it need apply to this organism.
Only part of this genome's gene assignments is listed here.

Genes
lacZ (ACK8NJ_18025): beta-galactosidase [K01190; EC 3.2.1.23]
ebgA (ACK8NJ_03190): evolved beta-galactosidase subunit alpha [K12111; EC 3.2.1.23]

Name of this pathway: Other glycan degradation - Escherichia sp. F1
KEGG pathway esf00511
Class: Metabolism > Glycan biosynthesis and metabolism
